Path2Models BMID000000142357: Citrate cycle (TCA cycle)
Organism: Chlamydia trachomatis D/SotonD6
21 reactions and 20 genes.
The model assigns no subsystems; reactions are grouped by the KEGG pathway of their KEGG reaction, so a group may be only a fragment of its pathway. Arrows are two-way because the pipeline did not curate directions.

1. oxalosuccinate carboxy-lyase (2-oxoglutarate-forming) (MNXR5404_i), EC 1.1.1.41, 1.1.1.42, 4.1.1.-
   H(+) + oxalatosuccinate(3-) <=> CO(2) + 2-oxoglutarate  (intracellular)
   KEGG R00268

2. R00621 (MNXR59171_i), EC 1.2.4.2
   2 H(+) + 2-oxoglutarate + Thiamine diphosphate <=> CO(2) + 3-Carboxy-1-hydroxypropyl-ThPP  (intracellular)
   Genes: SOTOND6_00056 or SOTOND6_00057 or SOTOND6_00419 or SOTOND6_00590
   KEGG R00621

3. R03316 (MNXR59473_i), EC 1.2.4.2
   [Dihydrolipoyllysine-residue succinyltransferase] S-succinyldihydrolipoyllysine + Thiamine diphosphate <=> 3-Carboxy-1-hydroxypropyl-ThPP + Enzyme N6-(lipoyl)lysine  (intracellular)
   Genes: SOTOND6_00056 or SOTOND6_00057 or SOTOND6_00419 or SOTOND6_00590
   KEGG R03316

4. R03270 (MNXR59470_i), EC 1.2.4.1
   H(+) + [Dihydrolipoyllysine-residue acetyltransferase] S-acetyldihydrolipoyllysine + Thiamine diphosphate <=> 2-Hydroxyethyl-ThPP + Enzyme N6-(lipoyl)lysine  (intracellular)
   Genes: SOTOND6_00254 or SOTOND6_00255 or SOTOND6_00256 or SOTOND6_00590
   KEGG R03270

5. pyruvate:thiamin diphosphate acetaldehydetransferase (decarboxylating) (MNXR59103_i), EC 1.2.4.1, 2.2.1.6, 4.1.1.1
   H(+) + H(+) + pyruvate + Thiamine diphosphate <=> CO(2) + 2-Hydroxyethyl-ThPP  (intracellular)
   Genes: SOTOND6_00254 or SOTOND6_00255 or SOTOND6_00256 or SOTOND6_00590 or MetaCyc_GJU4_259_MONOMER or MetaCyc_GJU4_260_MONOMER or MetaCyc_GJU4_261_MONOMER
   KEGG R00014

6. GTP:oxaloacetate carboxy-lyase (adding GTP;phosphoenolpyruvate-forming) (MNXR55831_i), EC 4.1.1.32
   H(+) + oxaloacetate + GTP <=> CO(2) + GDP(2-) + phosphoenolpyruvate  (intracellular)
   Genes: SOTOND6_00755 or MetaCyc_GJU4_751_MONOMER
   KEGG R00431

7. ITP:oxaloacetate carboxy-lyase (adding ITP; phosphoenolpyruvate-forming) (MNXR57656_i), EC 4.1.1.32, 4.1.1.49
   H(+) + CO(2) + phosphoenolpyruvate + IDP <=> ITP(3-) + oxaloacetate  (intracellular)
   Genes: SOTOND6_00755
   KEGG R00726

8. Succinate:CoA ligase (IDP-forming) (MNXR59181_i), EC 6.2.1.4
   H(+) + phosphate + IDP + succinyl-CoA(5-) <=> CoA + succinate(2-) + ITP(3-)  (intracellular)
   Genes: SOTOND6_00877 or SOTOND6_00878
   KEGG R00727

9. Succinate:CoA ligase (ADP-forming) (MNXR4958_i), EC 6.2.1.4, 6.2.1.5
   ADP + phosphate + succinyl-CoA(5-) <=> CoA + succinate(2-) + ATP  (intracellular)
   Genes: SOTOND6_00877 or SOTOND6_00878
   KEGG R00405

10. Succinate:CoA ligase (GDP-forming) (MNXR55927_i), EC 6.2.1.4
   H(+) + CoA + succinate(2-) + GTP <=> GDP(2-) + phosphate + succinyl-CoA(5-)  (intracellular)
   Genes: SOTOND6_00877 or SOTOND6_00878
   KEGG R00432

11. succinyl-CoA:enzyme N6-(dihydrolipoyl)lysine S-succinyltransferase (MNXR15076_i), EC 2.3.1.61
   dihydrolipoylprotein + succinyl-CoA(5-) <=> CoA + [Dihydrolipoyllysine-residue succinyltransferase] S-succinyldihydrolipoyllysine  (intracellular)
   Genes: SOTOND6_00057 or SOTOND6_00419 or SOTOND6_00056 or SOTOND6_00590
   KEGG R02570

12. 2-oxoglutarate:ferredoxin oxidoreductase (decarboxylating) (MNXR3972_i), EC 1.2.7.3
   2 H(+) + CO(2) + 2 reduced ferredoxin + succinyl-CoA(5-) <=> CoA + 2 oxidized ferredoxin + 2-oxoglutarate  (intracellular)
   Genes: SOTOND6_00056 or SOTOND6_00057 or SOTOND6_00419 or SOTOND6_00590
   KEGG R01197

13. pyruvate:ferredoxin 2-oxidoreductase (CoA-acetylating) (MNXR56605_i), EC 1.2.7.-, 1.2.7.1
   H(+) + CO(2) + reduced ferredoxin + acetyl-CoA(4-) <=> CoA + oxidized ferredoxin + pyruvate  (intracellular)
   Genes: SOTOND6_00254 or SOTOND6_00255 or SOTOND6_00256 or SOTOND6_00590
   KEGG R01196

14. Succinate:ubiquinone oxidoreductase (MNXR35686_i), EC 1.3.5.1
   succinate(2-) + Ubiquinone <=> Ubiquinol + fumarate(2-)  (intracellular)
   Genes: SOTOND6_00624 or SOTOND6_00625 or SOTOND6_00627
   KEGG R02164

15. (S)-malate hydro-lyase (fumarate-forming) (MNXR2338_i), EC 4.2.1.2
   H2O + fumarate(2-) <=> (S)-malate  (intracellular)
   Genes: SOTOND6_00913
   KEGG R01082

16. (S)-malate:NAD+ oxidoreductase (MNXR3464_i), EC 1.1.1.299, 1.1.1.37, 1.1.1.38
   H(+) + NADH(2-) + oxaloacetate <=> NAD(+) + (S)-malate  (intracellular)
   Genes: SOTOND6_00394
   KEGG R00342

17. enzyme N6-(dihydrolipoyl)lysine:NAD+ oxidoreductase (MNXR60456_i), EC 1.8.1.4
   H(+) + NADH(2-) + Enzyme N6-(lipoyl)lysine <=> dihydrolipoylprotein + NAD(+)  (intracellular)
   Genes: SOTOND6_00590 or SOTOND6_00056 or SOTOND6_00057 or SOTOND6_00419 or SOTOND6_00356 or SOTOND6_00254 or SOTOND6_00255 or SOTOND6_00256
   KEGG R07618

18. acetyl-CoA:enzyme N6-(dihydrolipoyl)lysine S-acetyltransferase (MNXR15075_i), EC 2.3.1.12
   dihydrolipoylprotein + acetyl-CoA(4-) <=> CoA + [Dihydrolipoyllysine-residue acetyltransferase] S-acetyldihydrolipoyllysine  (intracellular)
   Genes: SOTOND6_00256 or SOTOND6_00254 or SOTOND6_00255 or SOTOND6_00590
   KEGG R02569

19. ATP:oxaloacetate carboxy-lyase (transphosphorylating;phosphoenolpyruvate-forming) (MNXR4383_i), EC 4.1.1.49
   CO(2) + ADP + phosphoenolpyruvate <=> ATP + oxaloacetate  (intracellular)
   Genes: SOTOND6_00755 or MetaCyc_GJU4_751_MONOMER
   KEGG R00341

20. acetyl-CoA:oxaloacetate C-acetyltransferase (thioester-hydrolysing) (MNXR1298_i), EC 2.3.3.1, 2.3.3.3, 4.1.3.7
   H2O + acetyl-CoA(4-) + oxaloacetate <=> H(+) + CoA + citrate  (intracellular)
   KEGG R00351

21. citrate hydro-lyase (cis-aconitate-forming) (MNXR443_i), EC 4.2.1.3, 4.2.1.4
   H2O + cis-aconitate(3-) <=> citrate  (intracellular)
   KEGG R01325

Genes: SOTOND6_00254, SOTOND6_00255, SOTOND6_00256, SOTOND6_00590, MetaCyc_GJU4_259_MONOMER, MetaCyc_GJU4_260_MONOMER, MetaCyc_GJU4_261_MONOMER, SOTOND6_00056, SOTOND6_00057, SOTOND6_00419, SOTOND6_00356, SOTOND6_00755, MetaCyc_GJU4_751_MONOMER, SOTOND6_00877, SOTOND6_00878, SOTOND6_00913, SOTOND6_00394, SOTOND6_00624, SOTOND6_00625, SOTOND6_00627